One subsystem of SRR9274978.asm1 (Gibbons-Lab/2021_microbiome_course_data), a genome-scale metabolic model of an organism or community that the file does not name: 10 reactions and 1 gene.
The model file names no subsystems; reactions are grouped by the subsystem or pathway that their identifiers have in BiGG, VMH, KEGG or MetaCyc, so a group may be only a fragment of its pathway.

1. TNT nitroreductase 4 Hydroxylamino 2 6 dinitrotoluene
   H+ + 2 NADPH + 2 4 6 Trinitrotoluene → 4 Hydroxylamino 2 6 dinitrotoluene + H2O + 2 NADP+  (cytosol)
   Genes: k141_103_40

2. 2 4 6 dinitrotoluene meisenheimer dihydrideTNT derived hydroxylamines condensation
   4 Hydroxylamino 2 6 dinitrotoluene + 2 4 6 trinitrotoluene Meisenheimer dihydride complex → N N bis 3 5 dinitrotolyl amine + H2O + Nitrite  (cytosol)
   Genes: none (spontaneous)

3. N N bis 3 5 dinitrotolyl  amine extrusion pump
   N N bis 3 5 dinitrotolyl amine [cytosol] + H+ [periplasm] → N N bis 3 5 dinitrotolyl amine [extracellular space] + H+ [cytosol]

4. TNT nitroreductase 4 Hydroxylamino 2 6 dinitrotoluene
   H+ + 2 NADH + 2 4 6 Trinitrotoluene → 4 Hydroxylamino 2 6 dinitrotoluene + H2O + 2 NAD+  (cytosol)
   Genes: k141_103_40

5. TNT nitroreductase 2 Hydroxylamino 4 6 dinitrotoluene
   H+ + 2 NADPH + 2 4 6 Trinitrotoluene → 2 Hydroxylamino 4 6 dinitrotoluene + H2O + 2 NADP+  (cytosol)
   Genes: k141_103_40

6. 2 4 6 dinitrotoluene meisenheimer dihydrideTNT derived hydroxylamines condensation
   2 Hydroxylamino 4 6 dinitrotoluene + 2 4 6 trinitrotoluene Meisenheimer dihydride complex → N 2 methyl 3 5 dinitrophenyl 4 methyl 3 5 dinitroaniline + H2O + Nitrite  (cytosol)
   Genes: none (spontaneous)

7. N  2 methyl 3 5 dinitrophenyl  4 methyl 3 5 dinitroaniline extrusion pump
   N 2 methyl 3 5 dinitrophenyl 4 methyl 3 5 dinitroaniline [cytosol] + H+ [periplasm] → N 2 methyl 3 5 dinitrophenyl 4 methyl 3 5 dinitroaniline [extracellular space] + H+ [cytosol]

8. TNT nitroreductase 2 Hydroxylamino 4 6 dinitrotoluene
   H+ + 2 NADH + 2 4 6 Trinitrotoluene → 2 Hydroxylamino 4 6 dinitrotoluene + H2O + 2 NAD+  (cytosol)
   Genes: k141_103_40

9. TNT nitroreductase Meisenheimer monohydride complex forming
   H+ + NADPH + 2 2 4 6 Trinitrotoluene → NADP+ + 2 2 4 6 Trinitrotoluene Meisenheimer monohydride complex  (cytosol)
   Genes: k141_103_40

10. TNT nitroreductase Meisenheimer dihydride complex forming
   H+ + NADPH + 2 2 4 6 Trinitrotoluene Meisenheimer monohydride complex → NADP+ + 2 2 4 6 trinitrotoluene Meisenheimer dihydride complex  (cytosol)
   Genes: k141_103_40

Subsystem: Xenobiotic tolerance